Path2Models BMID000000142599: Benzoxazinoid biosynthesis
Organism: Gluconacetobacter diazotrophicus (strain ATCC 49037 / DSM 5601 / PAl5)
1 reaction and 3 genes.
The model assigns no subsystems; reactions are grouped by the KEGG pathway of their KEGG reaction, so a group may be only a fragment of its pathway. Arrows are two-way because the pipeline did not curate directions.

reaction | equation | compartment | EC | gene rule | PMID
(1S,2R)-1-C-(indol-3-yl)glycerol 3-phosphate D-glyceraldehyde-3-phosphate-lyase | indole + D-glyceraldehyde 3-phosphate <=> (1S,2R)-1-C-(indol-3-yl)glycerol 3-phosphate(2-) | intracellular | 4.1.2.8, 4.2.1.20 | trpA [Gdia_1965] or MetaCyc_GJPS_1276_MONOMER or MetaCyc_GJPS_1277_MONOMER | -